KBase model GCF_000212735.1: Amino sugar and nucleotide sugar metabolism
Organism: Haliscomenobacter hydrossis DSM 1100
14 reactions and 20 genes.
The model file names no subsystems; reactions are grouped by the subsystem or pathway that their identifiers have in BiGG, VMH, KEGG or MetaCyc, so a group may be only a fragment of its pathway.

- CDP-glucose → H2O + CDP-4-dehydro-6-deoxy-D-glucose in the cytosol. CDPglucose 4,6-hydro-lyase (EC 4.2.1.45), encoded by HALHY_RS27275. KEGG R02426.
- Neu5Ac ⇌ Pyruvate + N-Acetyl-D-mannosamine in the cytosol. N-Acetylneuraminate pyruvate-lyase (N-acetyl-D-mannosamine-forming) (EC 2.7.1.59, 4.1.3.3, 4.2.1.66), encoded by HALHY_RS16550. KEGG R01811.
- N-Acetyl-D-glucosamine ⇌ N-Acetyl-D-mannosamine in the cytosol. N-acetyl-D-glucosamine 2-epimerase (EC 2.7.1.59, 5.1.3.8), encoded by HALHY_RS00730 and HALHY_RS26585 and HALHY_RS27730. KEGG R01207.
- H2O + N-Acetyl-D-glucosamine 6-phosphate ⇌ Acetate + D-Glucosamine phosphate in the cytosol. N-Acetyl-D-glucosamine-6-phosphate amidohydrolase (EC 3.5.1.25), encoded by HALHY_RS13155. KEGG R02059.
- H2O + D-Glucosamine phosphate → NH3 + D-fructose-6-phosphate in the cytosol. D-glucosamine-6-phosphate aminohydrolase (ketol isomerizing) (EC 3.5.99.6), encoded by HALHY_RS32780 and HALHY_RS05995. KEGG R00765.
- D-Glucosamine1-phosphate ⇌ D-Glucosamine phosphate in the cytosol. D-Glucosamine 1-phosphate 1,6-phosphomutase (EC 5.4.2.10), encoded by HALHY_RS29055. KEGG R02060.
- NADP + UDP-MurNAc ⇌ NADPH + H+ + UDP-N-acetylglucosamine enolpyruvate in the cytosol. UDP-N-acetylmuramate:NADP+ oxidoreductase (EC 1.1.1.158, 1.3.1.98), encoded by HALHY_RS25690. KEGG R03192.
- UDP-N-acetylglucosamine + Phosphoenolpyruvate ⇌ Phosphate + UDP-N-acetylglucosamine enolpyruvate in the cytosol. Phosphoenolpyruvate:UDP-N-acetyl-D-glucosamine 1-carboxyvinyl-transferase (EC 2.5.1.7), encoded by HALHY_RS13220. KEGG R00660.
- H2O + Chitobiose → 2 N-Acetyl-D-glucosamine in the cytosol. chitobiose N-acetylglucosaminohydrolase (EC 3.2.1.52), encoded by HALHY_RS02245 and HALHY_RS27140 and HALHY_RS11950 and HALHY_RS32775 and HALHY_RS29935. KEGG R00022.
- Acetyl-CoA + D-Glucosamine1-phosphate → CoA + H+ + N-Acetyl-D-glucosamine1-phosphate in the cytosol. Acetyl-CoA:D-glucosamine-1-phosphate N-acetyltransferase (EC 2.3.1.157), encoded by HALHY_RS18090. KEGG R05332.
- UTP + N-Acetyl-D-glucosamine1-phosphate ⇌ PPi + UDP-N-acetylglucosamine in the cytosol. UTP:N-acetyl-alpha-D-glucosamine-1-phosphate uridylyltransferase (EC 2.7.7.23), encoded by HALHY_RS18090. KEGG R00416.
- H2O + UDP-N-acetylglucosamine → UDP + N-Acetyl-D-mannosamine in the cytosol. UDP-N-acetyl-D-glucosamine 2-epimerase (EC 3.2.1.183, 5.1.3.14), encoded by HALHY_RS17120. KEGG R00414.
- UDP-N-acetylglucosamine ⇌ UDP-N-acetyl-D-galactosamine in the cytosol. UDP-N-acetyl-D-glucosamine 4-epimerase (EC 5.1.3.2, 5.1.3.7), encoded by HALHY_RS17375 and HALHY_RS07775. KEGG R00418.
- UDP-N-acetylglucosamine ⇌ UDP-N-acetyl-D-mannosamine in the cytosol. UDP-N-acetyl-D-glucosamine 2-epimerase (EC 5.1.3.14), encoded by HALHY_RS17120. KEGG R00420.